One subsystem of AGORA2 Actinobacillus pleuropneumoniae serovar 2 str 4226, a genome-scale metabolic model of Actinobacillus pleuropneumoniae serovar 2 str 4226, version 2.01: 21 reactions and 26 genes.

1. Deoxyribokinase, EC 2.7.1.15
   ATP + 2-deoxy-D-ribose => 2-deoxy-D-ribose 5-phosphate(2-) + ADP + H+  (cytosol)
   Genes: APP2_RS10800 or WP_005602436.1
   Rhea 30874; KEGG R02750; MetaNetX MNXR97781

2. 2-Deoxy-D-ribose-5-phosphate acetaldehyde-lyase, EC 4.1.2.4
   2-deoxy-D-ribose 5-phosphate(2-) <=> Acetaldehyde + Glyceraldehyde 3-phosphate  (cytosol)
   Genes: APP2_RS10325 or WP_005599987.1
   MetaNetX MNXR50871

3. 2-dehydro-3-deoxy-D-gluconate-6-phosphate, EC 4.1.2.14
   2-Dehydro-3-deoxy-D-gluconate 6-phosphate <=> Glyceraldehyde 3-phosphate + Pyruvate  (cytosol)
   Genes: 754254.4.2053_1.peg
   MetaNetX MNXR55318

4. Transaldolase, EC 2.2.1.2
   Glyceraldehyde 3-phosphate + Sedoheptulose 7-phosphate <=> D-Erythrose 4-phosphate + D-Fructose 6-phosphate  (cytosol)
   Genes: 754254.4.211_41.peg
   KEGG R01827; MetaNetX MNXR104715

5. Sedoheptulose 1,7-bisphosphate D-glyceraldehyde-3-phosphate-lyase, EC 4.1.2.13
   Sedoheptulose 1,7-bisphosphate <=> Dihydroxyacetone phosphate + D-Erythrose 4-phosphate  (cytosol)
   Genes: APP2_RS06645
   MetaNetX MNXR2186

6. Transketolase, EC 2.2.1.1
   D-Erythrose 4-phosphate + D-xylulose 5-phosphate(2-) <=> D-Fructose 6-phosphate + Glyceraldehyde 3-phosphate  (cytosol)
   Genes: 754254.4.1977_42.peg
   KEGG R01830; MetaNetX MNXR104869

7. D-xylulose-5-phosphate:thiamin diphosphate glycolaldehydetransferase
   H+ + Thiamine diphosphate + D-xylulose 5-phosphate(2-) <=> alpha,beta-Dihydroxyethyl-ThDP + Glyceraldehyde 3-phosphate  (cytosol)
   Genes: dxs

8. Transketolase, EC 2.2.1.1
   alpha-D-Ribose 5-phosphate + D-xylulose 5-phosphate(2-) <=> Glyceraldehyde 3-phosphate + Sedoheptulose 7-phosphate  (cytosol)
   Genes: 754254.4.1977_42.peg
   MetaNetX MNXR104868

9. ATPSedoheptulose 7-phosphate 1-phosphotransferase, EC 2.7.1.11
   ATP + Sedoheptulose 7-phosphate => ADP + H+ + Sedoheptulose 1,7-bisphosphate  (cytosol)
   Genes: APP2_RS08450
   MetaNetX MNXR4174

10. 2-Deoxy-D-Ribose 1-Phosphate 1, 5-Phosphomutase Ec:5.4.2.7
   2-Deoxy-D-ribose 1-phosphate <=> 2-deoxy-D-ribose 5-phosphate(2-)  (cytosol)
   Genes: APP2_RS03770
   MetaNetX MNXR4396

11. D-Glucono-1,5-lactone lactonohydrolase, EC 3.1.1.17
   Gluconolactone + H2O <=> D-gluconate + H+  (cytosol)
   Genes: APP2_RS09465 or WP_005598895.1
   MetaNetX MNXR5689

12. gluconokinase, EC 2.7.1.12
   ATP + D-gluconate => 6-Phospho-D-gluconate + ADP + H+  (cytosol)
   Genes: APP2_RS10835 or APP2_RS10835
   Rhea 19436; KEGG R01737; MetaNetX MNXR100390

13. Phosphogluconate Dehydrogenase, EC 1.1.1.351, 1.1.1.44
   6-Phospho-D-gluconate + NADP+ => CO2 + NADPH + D-ribulose 5-phosphate(2-)  (cytosol)
   Genes: 754254.4.396_18.peg
   Rhea 10119; KEGG R01528; MetaNetX MNXR100389

14. Ribulose 5-Phosphate 3-Epimerase, EC 5.1.3.1
   D-ribulose 5-phosphate(2-) <=> D-xylulose 5-phosphate(2-)  (cytosol)
   Genes: (rpe or APP2_RS05255) or (WP_005602123.1 or APP2_RS04150)
   KEGG R01529; MetaNetX MNXR104083

15. glucose 6-phosphate dehydrogenase
   D-Glucose 6-phosphate + NADP+ => 6-phospho-D-glucono-1,5-lactone + H+ + NADPH  (cytosol)
   Genes: APP2_RS01955 or WP_005601875.1

16. 6-Phosphogluconolactonase, EC 3.1.1.31
   6-phospho-D-glucono-1,5-lactone + H2O => 6-Phospho-D-gluconate + H+  (cytosol)
   Genes: 754254.4.392_31.peg
   Rhea 12559; KEGG R02035; MetaNetX MNXR102539

17. ATP:Sedoheptulose 1-Phosphotransferase, EC 2.7.1.3
   Sedoheptulose + ATP <=> Sedoheptulose 1-phosphate + ADP + H+  (cytosol)
   Genes: APP2_RS09025
   KEGG R03819

18. Phosphopentomutase, EC 5.4.2.-, 5.4.2.2, 5.4.2.7
   alpha-D-Ribose 1-phosphate <=> alpha-D-Ribose 5-phosphate  (cytosol)
   Genes: APP2_RS03770
   MetaNetX MNXR103115

19. Phosphoribosylpyrophosphate Synthetase, EC 2.7.6.1
   ATP + alpha-D-Ribose 5-phosphate <=> AMP + H+ + 5-Phospho-alpha-D-ribose 1-diphosphate  (cytosol)
   Genes: WP_005601030.1 or APP2_RS03240
   MetaNetX MNXR103215

20. Ribokinase, EC 2.7.1.15
   ATP + D-ribose => ADP + H+ + alpha-D-Ribose 5-phosphate  (cytosol)
   Genes: APP2_RS10800 or WP_005602436.1
   MetaNetX MNXR103431

21. Xylulokinase, EC 2.7.1.17
   ATP + D-xylulose => ADP + H+ + D-xylulose 5-phosphate(2-)  (cytosol)
   Genes: APP2_RS00025
   KEGG R01639; MetaNetX MNXR105255

Genes: APP2_RS10800, WP_005602436.1, APP2_RS10325, WP_005599987.1, 754254.4.2053_1.peg, APP2_RS06645, APP2_RS09465, WP_005598895.1, APP2_RS01955, WP_005601875.1, 754254.4.396_18.peg, APP2_RS10835, APP2_RS09025, APP2_RS08450, 754254.4.392_31.peg, APP2_RS03770, WP_005601030.1, APP2_RS03240, rpe, APP2_RS05255, WP_005602123.1, APP2_RS04150, 754254.4.211_41.peg, dxs, 754254.4.1977_42.peg, APP2_RS00025

Subsystem: Pentose phosphate pathway